Pathway: Exopolysaccharide biosynthesis - Enterobacter sp. SGAir0187
KEGG pathway lni00543
Organism: Enterobacter sp. SGAir0187 (Prokaryotes > Bacteria > Enterobacteria > Enterobacter)
Genes are placed on KEGG's reference pathway by orthology. The organism may not use every step.
Class: Metabolism > Glycan biosynthesis and metabolism

Extracellular polysaccharides or exopolysaccharides (EPS) are diverse macromolecules synthesized by microorganisms and secreted into the surrounding environment. Major parts of biofilms for bacterial communities are formed by exopolysaccharides, such as colonic acid, alginate, Psl polysaccharide, poly-N-acetyl-glucosamine and vibrio polysaccharide. Other examples of EPSs include amylovoran and stewartan in plant-pathogenic bacteria, as well as industrially used xanthan.

Genes:
CWR52_20410: undecaprenyl-phosphate glucose phosphotransferase [K03606; EC 2.7.8.31]
wcaI (CWR52_20395): colanic acid biosynthesis glycosyltransferase WcaI [K03208]
wcaF (CWR52_20375): colanic acid biosynthesis acetyltransferase WcaF [K03818; EC 2.3.1.-]
wcaE (CWR52_20370): colanic acid biosynthesis glycosyltransferase WcaE [K13683; EC 2.4.-.-]
wcaC (CWR52_20360): colanic acid biosynthesis glycosyltransferase WcaC [K13684; EC 2.4.-.-]
wcaB (CWR52_20355): colanic acid biosynthesis acetyltransferase WcaB [K03819; EC 2.3.1.-]
wcaA (CWR52_20350): colanic acid biosynthesis glycosyltransferase WcaA [K25875]
wcaL (CWR52_20425): colanic acid biosynthesis glycosyltransferase WcaL [K16703; EC 2.4.-.-]
wcaK (CWR52_20420): colanic acid biosynthesis pyruvyl transferase WcaK [K16710]
CWR52_13405: UDP-N-acetylglucosamine--undecaprenyl-phosphate N-acetylglucosaminephosphotransferase [K02851; EC 2.7.8.33, 2.7.8.35]
CWR52_13450: lipopolysaccharide N-acetylmannosaminouronosyltransferase [K02852; EC 2.4.1.180]
CWR52_13440: TDP-N-acetylfucosamine:lipid II N-acetylfucosaminyltransferase [K12582; EC 2.4.1.325]
pgaC (CWR52_16320): poly-beta-1,6 N-acetyl-D-glucosamine synthase [K11936; EC 2.4.1.-]
pgaD (CWR52_16315): poly-beta-1,6-N-acetyl-D-glucosamine biosynthesis protein PgaD [K11937]
CWR52_11905: serine O-acetyltransferase [K00640; EC 2.3.1.30]
